# Cornified envelope formation - Pteropus vampyrus (Indian flying fox)
KEGG pathway pgig04382
Organism: Pteropus vampyrus (Indian flying fox) (Eukaryotes > Animals > Mammals > Chiroptera)
The steps and any description are KEGG's general ones. This genome's genes are matched to them by orthology.
Class: Organismal Systems > Development and regeneration

[Interactions and regulation (reference wiring, genes placed by orthology)]
* Ultra-long-chain omega-hydroxy fatty acid binds the complex of KRT74 group (KRT74, KRT79, KRT3, KRT2, KRT1, KRT78, KRT4, KRT84, KRT82, KRT7, KRT8, KRT80, KRT6A, KRT5, 120602108 [KRT2], 120602172 [KRT2], 120602203 [KRT2], 120602204 [KRT2], 120602205 [KRT2], 120602207 [KRT2], 120602209 [KRT2], 120602210 [KRT2], 120602212 [KRT2], 120602213 [KRT2], 120602245 [KRT2], 120602251 [KRT2], 120602256 [KRT2], 120613102 [KRT2]) + DSG1 group (DSG1, DSG2, DSG3, DSG4).

[Genes]
* SPTLC1 (120594149): serine palmitoyltransferase [K00654; EC 2.3.1.50]
* SPTLC3 (120611899): serine palmitoyltransferase [K00654; EC 2.3.1.50]
* SPTLC2 (120619557): serine palmitoyltransferase [K00654; EC 2.3.1.50]
* UGCG (120608761): ceramide glucosyltransferase [K00720; EC 2.4.1.80]
* GBA (120592126): glucosylceramidase [K01201; EC 3.2.1.45]
* FURIN (120599247): furin [K01349; EC 3.4.21.75]
* CAPN1 (120584867): calpain-1 catalytic subunit [K01367; EC 3.4.22.52]
* BLMH (120621007): bleomycin hydrolase [K01372; EC 3.4.22.40]
* PADI6 (120585748): protein-arginine deiminase [K01481; EC 3.5.3.15]
* PADI3 (120585750): protein-arginine deiminase [K01481; EC 3.5.3.15]
* PADI1 (120585751): protein-arginine deiminase [K01481; EC 3.5.3.15]
* PADI2 (120585753): protein-arginine deiminase [K01481; EC 3.5.3.15]
* HAL (120611609): histidine ammonia-lyase isoform X1 [K01745; EC 4.3.1.3]
* PPP2R1A (120583980): serine/threonine-protein phosphatase 2A 65 kDa regulatory subunit A alpha isoform [K03456]
* PPP2R1B (120621983): serine/threonine-protein phosphatase 2A 65 kDa regulatory subunit A beta isoform isoform X1 [K03456]
* PPP2R2B (120581501): serine/threonine-protein phosphatase 2A 55 kDa regulatory subunit B beta isoform isoform X1 [K04354]
* PPP2R2C (120582867): protein phosphatase 2, regulatory subunit B, gamma [K04354]
* PPP2R2A (120613401): serine/threonine-protein phosphatase 2A 55 kDa regulatory subunit B alpha isoform isoform X1 [K04354]
* PPP2CA (120581292): serine/threonine-protein phosphatase 2A catalytic subunit alpha isoform [K04382; EC 3.1.3.16]
* PPP2CB (120589049): serine/threonine-protein phosphatase 2A catalytic subunit beta isoform [K04382; EC 3.1.3.16]
* CASP14 (120606444): caspase 14 [K04401; EC 3.4.22.-]
* KDSR (120584369): 3-dehydrosphinganine reductase [K04708; EC 1.1.1.102]
* TGM3 (120603474): transglutaminase 3 [K05620; EC 2.3.2.13]
* TGM5 (120622826): transglutaminase 5 [K05622; EC 2.3.2.13]
* ABCA12 (120587616): ATP-binding cassette, subfamily A (ABC1), member 12 [K05646]
* TJP1 (120595328): tight junction protein ZO-1 isoform X1 [K05701]
* CLDN18 (120582121): claudin-18 [K06087]
* CLDN10 (120582395): claudin-10 isoform X1 [K06087]
* CLDN23 (120589072): claudin-23 [K06087]
* CLDN7 (120589637): claudin-7 [K06087]
* CLDN4 (120591588): claudin-4 [K06087]
* CLDN3 (120591604): claudin-3 [K06087]
* CLDN15 (120591733): claudin-15 [K06087]
* CLDN16 (120592957): claudin-16 [K06087]
* CLDN1 (120593050): claudin-1 [K06087]
* CLDN34 (120594217): claudin-34 [K06087]
* CLDN8 (120598628): claudin-8 [K06087]
* CLDN14 (120598713): claudin-14 [K06087]
* CLDN17 (120598745): claudin-17 [K06087]
* CLDN11 (120604379): claudin-11 isoform X1 [K06087]
* CLDN19 (120607191): claudin-19 [K06087]
* CLDN5 (120610516): claudin-5 [K06087]
* CLDN20 (120611403): claudin-20 [K06087]
* 120613124: claudin-34-like [K06087]
* CLDN12 (120615050): claudin-12 [K06087]
* CLDN2 (120615755): claudin-2 [K06087]
* CLDN22 (120618416): claudin-22 [K06087]
* 120618417: putative claudin-24 [K06087]
* CLDN6 (120620299): claudin-6 [K06087]
* CLDN9 (120620300): claudin-9 [K06087]
* CLDN25 (120622006): putative claudin-25 [K06087]
* OCLN (120608260): occludin isoform X1 [K06088]
* COL4A4 (120597091): collagen alpha-4(IV) chain [K06237]
* COL4A3 (120597092): collagen alpha-3(IV) chain isoform X1 [K06237]
* COL4A2 (120605335): collagen alpha-2(IV) chain [K06237]
* COL4A1 (120605336): collagen alpha-1(IV) chain isoform X1 [K06237]
* COL4A5 (120616365): collagen alpha-5(IV) chain isoform X1 [K06237]
* COL4A6 (120616381): collagen alpha-6(IV) chain [K06237]
* LAMA3 (120587525): laminin subunit alpha-3 isoform X1 [K06240]
* LAMA5 (120603402): laminin subunit alpha-5 [K06240]
* LAMB3 (120608483): laminin subunit beta-3 [K06244]
* LAMC2 (120617572): laminin subunit gamma-2 [K06246]
* ITGA6 (120597205): integrin alpha-6 isoform X1 [K06485]
* ITGB4 (120600356): integrin beta-4 [K06525]
* DSG1 (120589228): desmoglein-1 [K07596]
* DSG2 (120589222): desmoglein 2 [K07597]
* DSG3 (120583211): desmoglein 3 [K07598]
* DSG4 (120583218): desmoglein 4 [K07599]
* DSC1 (120583219): desmocollin 1 [K07600]
* COL17A1 (120609122): collagen type XVII alpha [K07603]
* KRT18 (120602228): keratin, type I cytoskeletal 18 [K07604]
* 120611127: keratin, type I cytoskeletal 17 [K07604]
* KRT15 (120611128): keratin, type I cytoskeletal 15 [K07604]
* 120611129: LOW QUALITY PROTEIN: keratin, type I cytoskeletal 13-like [K07604]
* KRT19 (120611130): keratin, type I cytoskeletal 19 [K07604]
* 120611131: keratin, type I cuticular Ha7-like [K07604]
* 120611132: keratin, type I cuticular Ha7-like [K07604]
* 120611133: keratin, type I cuticular Ha3-I-like [K07604]
* 120611134: keratin, type I cuticular Ha4 [K07604]
* 120611135: keratin, type I cuticular Ha3-I [K07604]
* KRT39 (120611142): keratin, type I cytoskeletal 39 [K07604]
* KRT12 (120611143): keratin, type I cytoskeletal 12 [K07604]
* KRT40 (120611144): keratin, type I cytoskeletal 40 [K07604]
* KRT23 (120611145): keratin, type I cytoskeletal 23 [K07604]
* KRT10 (120611158): LOW QUALITY PROTEIN: keratin, type I cytoskeletal 10 [K07604]
* KRT24 (120611159): keratin, type I cytoskeletal 24 [K07604]
* 120611282: keratin, type I cytoskeletal 42 [K07604]
* 120611285: keratin, type I cytoskeletal 20-like [K07604]
* 120611296: keratin, type I cytoskeletal 16 [K07604]
* 120611297: LOW QUALITY PROTEIN: keratin, type I cytoskeletal 14-like [K07604]
* KRT36 (120611298): keratin, type I cuticular Ha6 [K07604]
* KRT35 (120611299): keratin, type I cuticular Ha5 [K07604]
* KRT32 (120611300): keratin, type I cuticular Ha2 [K07604]
* 120611301: keratin, type I cuticular Ha8-like [K07604]
* 120611302: keratin, type I cuticular Ha1 [K07604]
* KRT28 (120611305): keratin, type I cytoskeletal 28 [K07604]
* KRT27 (120611306): keratin, type I cytoskeletal 27 isoform X1 [K07604]
* KRT26 (120611307): keratin, type I cytoskeletal 26 isoform X1 [K07604]
* KRT25 (120611308): keratin, type I cytoskeletal 25 [K07604]
* KRT74 (120602106): keratin, type II cytoskeletal 74 [K07605]
* 120602108: keratin, type II cytoskeletal 71 [K07605]
* KRT79 (120602110): keratin, type II cytoskeletal 79 [K07605]
* KRT3 (120602111): LOW QUALITY PROTEIN: keratin, type II cytoskeletal 3 [K07605]
* KRT2 (120602161): LOW QUALITY PROTEIN: keratin, type II cytoskeletal 2 epidermal [K07605]
* KRT1 (120602162): LOW QUALITY PROTEIN: keratin, type II cytoskeletal 1 [K07605]
* 120602172: keratin, type II cytoskeletal 73 [K07605]
* KRT78 (120602176): keratin, type II cytoskeletal 78 [K07605]
* KRT4 (120602188): keratin, type II cytoskeletal 4 [K07605]
* KRT84 (120602202): keratin, type II cuticular Hb4 [K07605]
* 120602203: keratin, type II cytoskeletal 75 [K07605]
* 120602204: keratin, type II cytoskeletal 6A-like [K07605]
* 120602205: keratin, type II cytoskeletal 5-like [K07605]
* KRT82 (120602206): keratin, type II cuticular Hb2 [K07605]
* 120602207: keratin, type II cuticular Hb5 isoform X1 [K07605]
* 120602209: keratin, type II microfibrillar, component 7C [K07605]
* 120602210: keratin, type II cuticular Hb1-like [K07605]
* KRT7 (120602211): keratin, type II cytoskeletal 7 isoform X1 [K07605]
* 120602212: keratin, type II cuticular Hb1 [K07605]
* 120602213: keratin, type II cuticular Hb6 [K07605]
* KRT8 (120602227): keratin, type II cytoskeletal 8 [K07605]
* KRT80 (120602237): keratin, type II cytoskeletal 80 isoform X1 [K07605]
* 120602245: keratin, type II cytoskeletal 72 isoform X1 [K07605]
* KRT6A (120602248): keratin, type II cytoskeletal 6A isoform X1 [K07605]
* KRT5 (120602250): LOW QUALITY PROTEIN: keratin, type II cytoskeletal 5 [K07605]
* 120602251: LOW QUALITY PROTEIN: keratin, type II cytoskeletal 2 oral-like [K07605]
* 120602256: LOW QUALITY PROTEIN: keratin, type II cytoskeletal 1b-like [K07605]
* 120613102: LOW QUALITY PROTEIN: keratin, type II cytoskeletal 8-like [K07605]
* ALOX12B (120589912): arachidonate 12-lipoxygenase (R-type) [K08021; EC 1.13.11.-]
* PRSS8 (120620058): prostasin [K08664; EC 3.4.21.-]
* ST14 (120615649): suppressor of tumorigenicity protein 14 [K08670; EC 3.4.21.109]
* 120595348: proprotein convertase subtilisin/kexin type 6 [K08672; EC 3.4.21.-]
* EPHX2 (120613418): bifunctional epoxide hydrolase 2 [K08726; EC 3.3.2.10, 3.1.3.76]
* SLC27A4 (120601639): solute carrier family 27 (fatty acid transporter), member 1/4 [K08745; EC 6.2.1.-]
* SLC27A1 (120606529): solute carrier family 27 (fatty acid transporter), member 1/4 [K08745; EC 6.2.1.-]
* 120611123: junction plakoglobin isoform X1 [K10056]
* ELOVL1 (120619250): elongation of very long chain fatty acids protein 1 [K10247; EC 2.3.1.199]
* ELOVL4 (120594878): elongation of very long chain fatty acids protein 4 [K10249; EC 2.3.1.199]
* 120607671: desmoplakin isoform X1 [K10381]
* DST (120594908): dystonin isoform X1 [K10382]
* EVPL (120600051): envoplakin isoform X1 [K10383]
* PPL (120620351): periplakin isoform X1 [K10386]
* PKP1 (120619267): plakophilin-1 [K10387]
* PLEC (120588802): LOW QUALITY PROTEIN: plectin [K10388]
* PPP2R3A (120582112): serine/threonine-protein phosphatase 2A regulatory subunit B'' subunit alpha isoform X1 [K11583]
* PPP2R3B (120610948): serine/threonine-protein phosphatase 2A regulatory subunit B'' subunit beta isoform X1 [K11583]
* PPP2R3C (120620761): serine/threonine-protein phosphatase 2A regulatory subunit B'' subunit gamma [K11583]
* PPP2R5D (120596143): serine/threonine-protein phosphatase 2A 56 kDa regulatory subunit delta isoform [K11584]
* PPP2R5B (120600686): serine/threonine-protein phosphatase 2A 56 kDa regulatory subunit beta isoform [K11584]
* PPP2R5E (120603778): serine/threonine-protein phosphatase 2A 56 kDa regulatory subunit epsilon isoform isoform X1 [K11584]
* PPP2R5A (120617516): serine/threonine-protein phosphatase 2A 56 kDa regulatory subunit alpha isoform isoform X1 [K11584]
* PPP2R5C (120619709): serine/threonine-protein phosphatase 2A 56 kDa regulatory subunit gamma isoform isoform X1 [K11584]
* PKP2 (120618287): plakophilin 2 [K12642]
* ABHD5 (120582232): abhydrolase domain-containing protein 5 [K13699; EC 2.3.1.51]
* COL7A1 (120581932): collagen type VII alpha [K16628]
* PNPLA1 (120597573): omega-hydroxyceramide transacylase [K16813; EC 2.3.1.296]
* GBA2 (120612861): non-lysosomal glucosylceramidase [K17108; EC 3.2.1.45]
* S100A10 (120592828): protein S100-A10 [K17274]
* ALOXE3 (120589697): hydroperoxy icosatetraenoate dehydratase/isomerase [K18684; EC 4.2.1.152, 5.4.4.7]
* S100A7 (120592194): protein S100-A7 isoform X1 [K21126]
* 120592196: protein S100-A7-like [K21126]
* S100A8 (120592197): protein S100-A8 [K21127]
* 120592237: protein S100-A8-like [K21127]
* S100A9 (120592181): protein S100-A9 [K21128]
* EPHX3 (120606481): epoxide hydrolase 3 [K22368; EC 3.3.2.10]
* CDSN (120593384): corneodesmosin [K23457]
* S100A1 (120592246): protein S100-A1 [K23758]
* S100A2 (120592188): protein S100-A2 [K23759]
* S100A3 (120592193): protein S100-A3 isoform X1 [K23760]
* S100A4 (120592185): protein S100-A4 isoform X1 [K23761]
* S100A5 (120592192): protein S100-A5 isoform X1 [K23762]
* S100A11 (120592109): protein S100-A11 isoform X1 [K23765]
* S100A13 (120592251): protein S100-A13 isoform X1 [K23765]
* S100A12 (120592182): protein S100-A12 [K23766]
* S100A14 (120592247): protein S100-A14 [K23767]
* 120592249: protein S100-A16 [K23768]
* S100A16 (120592250): protein S100-A16 [K23768]
* 120604935: short-chain dehydrogenase/reductase family 9C member 7 [K24425; EC 1.1.1.-]
* ASPRV1 (120594577): retroviral-like aspartic protease 1 [K24552; EC 3.4.23.-]
* CERS3 (120587350): very-long-chain ceramide synthase / ultra-long-chain ceramide synthase [K24622; EC 2.3.1.297, 2.3.1.298]
* 120592230: small proline-rich protein [K28331]
* 120592198: late cornified envelope protein 3C-like isoform X1 [K28332]
* 120585789: kazrin [K28344]
* PKP3 (120584650): plakophilin 3 [K28841]
